Ralstonia_solanacearum_GMI1000_SEED_model (cdanielmachado/carveme_paper): Fructose and mannose metabolism
Organism: Ralstonia pseudosolanacearum GMI1000
8 reactions and 9 genes.
The model file names no subsystems; reactions are grouped by the subsystem or pathway that their identifiers have in BiGG, VMH, KEGG or MetaCyc, so a group may be only a fragment of its pathway.

1. ATP:D-fructose-1-phosphate 6-phosphotransferase (rxn01492_c0), EC 2.7.1.56
   ATP + D-fructose-1-phosphate <-> ADP + H+ + D-fructose-1,6-bisphosphate  (cytosol_0)
   Genes: unknown gene and (RS_RS14315 or WP_011002768.1)

2. ATP:6-deoxy-L-galactose 1-phosphotransferase (rxn02262_c0), EC 2.7.1.52
   ATP + L-Fucose <-> ADP + H+ + L-Fucose 1-phosphate  (cytosol_0)
   Genes: WP_011002768.1 or RS_RS14315

3. D-Fructose 1-phosphate D-glyceraldehyde-3-phosphate-lyase (rxn01870_c0), EC 4.1.2.13
   D-fructose-1-phosphate <-> Glycerone-phosphate + D-Glyceraldehyde  (cytosol_0)
   Genes: RS_RS02870

4. D-Glucitol:NAD+ 2-oxidoreductase (rxn00634_c0), EC 1.1.1.124, 1.1.1.138, 1.1.1.14
   NAD + Sorbitol <-> NADH + H+ + D-Fructose  (cytosol_0)
   Genes: WP_021155724.1

5. D-Mannitol:NAD+ 2-oxidoreductase (rxn00629_c0), EC 1.1.1.11, 1.1.1.124, 1.1.1.138
   NAD + D-Mannitol <-> NADH + H+ + D-Fructose  (cytosol_0)
   Genes: RS_RS10685 or WP_011002060.1

6. D-Fructose 2-phosphate phosphatase (rxn00632_c0), EC 3.1.3.-
   H2O + beta-D-Fructose 2-phosphate <-> Phosphate + H+ + D-Fructose  (cytosol_0)
   Genes: WP_011004393.1

7. D-Mannose 6-phosphate 1,6-phosphomutase (rxn01329_c0), EC 5.4.2.8
   D-mannose-6-phosphate <-> D-Mannose1-phosphate  (cytosol_0)
   Genes: RS_RS03475

8. GTP:alpha-D-mannose-1-phosphate guanylyltransferase (rxn00641_c0), EC 2.7.7.13
   GTP + D-Mannose1-phosphate <-> PPi + GDP-mannose  (cytosol_0)
   Genes: WP_011000470.1 or WP_011000470.1

Genes: WP_011000470.1, RS_RS14315, WP_011002768.1, RS_RS02870, WP_021155724.1, RS_RS10685, WP_011002060.1, WP_011004393.1, RS_RS03475